One subsystem of 652.6 (emmamglass/ProbioticsAndWomensHealth), a genome-scale metabolic model of Aeromonas schubertii: 6 reactions and 1 gene.
The model file names no subsystems; reactions are grouped by the subsystem or pathway that their identifiers have in BiGG, VMH, KEGG or MetaCyc, so a group may be only a fragment of its pathway.
The model names genes by KEGG entries, such as asr:WL1483_3392. These are probably homologs, not this organism's own genes.

1. 2-(2'-methylthio)ethylmalate hydroxymutase, EC 5.4.4.-
   2-(2'-Methylthio)ethylmalate <=> 3-(2'-Methylthio)ethylmalate  (cytosol)
   Genes: asr:WL1483_3392

2. 2-(3'-methylthio)heptylmalate hydroxymutase, EC 5.4.4.-
   2-(7'-Methylthio)heptylmalate <=> 3-(7'-Methylthio)heptylmalate  (cytosol)
   Genes: asr:WL1483_3392

3. 2-(3'-methylthio)butylmalate hydroxymutase, EC 5.4.4.-
   2-(4'-Methylthio)butylmalate <=> 3-(4'-Methylthio)butylmalate  (cytosol)
   Genes: asr:WL1483_3392

4. 2-(3'-methylthio)pentylmalate hydroxymutase, EC 5.4.4.-
   2-(5'-Methylthio)pentylmalate <=> 3-(5'-Methylthio)pentylmalate  (cytosol)
   Genes: asr:WL1483_3392

5. 2-(3'-methylthio)hexylmalate hydroxymutase, EC 5.4.4.-
   2-(6'-Methylthio)hexylmalate <=> 3-(6'-Methylthio)hexylmalate  (cytosol)
   Genes: asr:WL1483_3392

6. 2-(3'-methylthio)propylmalate hydroxymutase, EC 5.4.4.-
   2-(3'-Methylthio)propylmalate <=> 3-(3'-Methylthio)propylmalate  (cytosol)
   Genes: asr:WL1483_3392

Subsystem: Glucosinolate biosynthesis